One subsystem of KBase model GCF_000270245.1, a genome-scale metabolic model of Microlunatus phosphovorus NM-1: 15 reactions and 23 genes.
The model file names no subsystems; reactions are grouped by the subsystem or pathway that their identifiers have in BiGG, VMH, KEGG or MetaCyc, so a group may be only a fragment of its pathway.

1. ATP:D-ribose 5-phosphotransferase, EC 2.7.1.15
   ATP + D-Ribose ⇌ ADP + H+ + ribose-5-phosphate  (cytosol)
   Genes: MLP_RS18785
   KEGG R01051

2. D-ribose-5-phosphate aldose-ketose-isomerase, EC 5.3.1.6
   ribose-5-phosphate ⇌ D-Ribulose5-phosphate  (cytosol)
   Genes: MLP_RS17775 and MLP_RS01540
   KEGG R01056

3. D-Ribulose-5-phosphate 3-epimerase, EC 5.1.3.1
   D-Ribulose5-phosphate ⇌ D-Xylulose5-phosphate  (cytosol)
   Genes: MLP_RS12725 and MLP_RS09500
   KEGG R01529

4. D-Xylulose 5-phosphate D-glyceraldehyde-3-phosphate-lyase (adding phosphate; acetyl-phosphate-forming), EC 4.1.2.22, 4.1.2.9
   Phosphate + D-Xylulose5-phosphate → H2O + Glyceraldehyde3-phosphate + Acetylphosphate  (cytosol)
   Genes: MLP_RS10480
   KEGG R01621

5. 2-dehydro-3-deoxy-D-gluconate-6-phosphate D-glyceraldehyde-3-phosphate-lyase, EC 4.1.2.-, 4.1.2.14
   2-Keto-3-deoxy-6-phosphogluconate ⇌ Pyruvate + Glyceraldehyde3-phosphate  (cytosol)
   Genes: MLP_RS12065
   KEGG R05605

6. sedoheptulose-7-phosphate:D-glyceraldehyde-3-phosphate glyceronetransferase, EC 2.2.1.2
   Glyceraldehyde3-phosphate + Sedoheptulose7-phosphate ⇌ D-fructose-6-phosphate + D-Erythrose4-phosphate  (cytosol)
   Genes: MLP_RS06940
   KEGG R08575

7. Sedoheptulose-7-phosphate:D-glyceraldehyde-3-phosphate glycolaldehyde transferase, EC 2.2.1.1
   Glyceraldehyde3-phosphate + Sedoheptulose7-phosphate ⇌ ribose-5-phosphate + D-Xylulose5-phosphate  (cytosol)
   Genes: MLP_RS06945 or (MLP_RS06615 and MLP_RS15490 and MLP_RS11405) or (MLP_RS15495 and MLP_RS11400)
   KEGG R01641

8. ATP:D-ribose-5-phosphate diphosphotransferase, EC 2.7.6.1
   ATP + ribose-5-phosphate ⇌ AMP + H+ + PRPP  (cytosol)
   Genes: MLP_RS21750
   KEGG R01049

9. ATP:2-dehydro-3-deoxy-D-gluconate 6-phosphotransferase, EC 2.7.1.178, 2.7.1.45
   ATP + 2-keto-3-deoxygluconate ⇌ ADP + H+ + 2-Keto-3-deoxy-6-phosphogluconate  (cytosol)
   Genes: MLP_RS12060
   KEGG R01541

10. Deoxyribokinase, EC 2.7.1.15
   ADP + H+ + deoxyribose-5-phosphate ⇌ ATP + Thyminose  (cytosol)
   Genes: MLP_RS18785
   KEGG R02750

11. beta-D-Glucose-6-phosphate:NADP+ 1-oxoreductase, EC 1.1.1.49
   NADP + beta-D-Glucose 6-phosphate ⇌ NADPH + H+ + 6-phospho-D-glucono-1-5-lactone  (cytosol)
   Genes: MLP_RS03300 and MLP_RS06935
   KEGG R02736

12. 6-Phospho-D-glucono-1,5-lactone lactonohydrolase, EC 3.1.1.31
   H2O + 6-phospho-D-glucono-1-5-lactone → H+ + 6-Phospho-D-gluconate  (cytosol)
   Genes: MLP_RS06925
   KEGG R02035

13. 6-Phospho-D-gluconate:NADP+ 2-oxidoreductase (decarboxylating), EC 1.1.1.351, 1.1.1.44
   NADP + 6-Phospho-D-gluconate → NADPH + CO2 + D-Ribulose5-phosphate  (cytosol)
   Genes: MLP_RS00025 and MLP_RS03710
   KEGG R01528

14. ATP:D-Gluconate 6-phosphotransferase, EC 2.7.1.12
   ATP + GLCN ⇌ ADP + H+ + 6-Phospho-D-gluconate  (cytosol)
   Genes: MLP_RS06510
   KEGG R01737

15. D-Glucono-1,5-lactone lactonohydrolase, EC 3.1.1.17
   H2O + Gluconolactone → H+ + GLCN  (cytosol)
   Genes: MLP_RS16105
   KEGG R01519

Subsystem: Pentose phosphate pathway